Path2Models BMID000000141833: Valine, leucine and isoleucine biosynthesis
Organism: Porphyromonas gingivalis (strain ATCC 33277 / DSM 20709 / JCM 12257)
10 reactions and 3 genes.
The model assigns no subsystems; reactions are grouped by the KEGG pathway of their KEGG reaction, so a group may be only a fragment of its pathway. Arrows are two-way because the pipeline did not curate directions.

reaction | equation | compartment | EC | gene rule | PMID
MNXR5342_i: L-Valine:pyruvate aminotransferase | 3-methyl-2-oxobutanoate + L-alanine zwitterion <-> L-valine zwitterion + pyruvate | intracellular | 2.6.1.66 | PGN_RS05180 [PGN_1080] | -
MNXR385_i: pyruvate:2-oxobutanoate acetaldehydetransferase (decarboxylating) | H(+) + 2-oxobutanoate + pyruvate <-> (S)-2-hydroxy-2-ethyl-3-oxobutanoate + CO(2) | intracellular | 2.2.1.6, 4.1.3.18 | - | -
MNXR32586_i: L-Valine:2-oxoglutarate aminotransferase | 3-methyl-2-oxobutanoate + L-glutamate <-> L-valine zwitterion + 2-oxoglutarate | intracellular | 2.6.1.42, 2.6.1.6 | PGN_RS05180 [PGN_1080] or MetaCyc_GC9J_1113_MONOMER | -
MNXR31743_i: L-Isoleucine:2-oxoglutarate aminotransferase | 2-oxoglutarate + L-isoleucine zwitterion <-> (S)-3-methyl-2-oxovalerate + L-glutamate | intracellular | 2.6.1.42, 2.6.1.67 | PGN_RS05180 [PGN_1080] or MetaCyc_GC9J_1113_MONOMER | -
MNXR14982_i: L-Isoleucine:NAD+ oxidoreductase(deaminating) | H2O + L-isoleucine zwitterion + NAD(+) <-> H(+) + NADH(2-) + NH4(+) + (S)-3-methyl-2-oxovalerate | intracellular | 1.4.1.9 | PGN_RS05180 [PGN_1080] | -
MNXR1536_i: (R)-2,3-Dihydroxy-3-methylpentanoate hydro-lyase | H2O + (S)-3-methyl-2-oxovalerate <-> (2R,3R)-2,3-dihydroxy-3-methylpentanoate | intracellular | 4.2.1.9 | - | -
MNXR5732_i: L-leucine:NAD+ oxidoreductase (deaminating) | H(+) + NADH(2-) + NH4(+) + 4-methyl-2-oxopentanoate <-> L-leucine zwitterion + H2O + NAD(+) | intracellular | 1.4.1.9 | PGN_RS05180 [PGN_1080] | -
MNXR31792_i: L-Leucine:2-oxoglutarate aminotransferase | 4-methyl-2-oxopentanoate + L-glutamate <-> L-leucine zwitterion + 2-oxoglutarate | intracellular | 2.6.1.42, 2.6.1.6, 2.6.1.67 | PGN_RS05180 [PGN_1080] or MetaCyc_GC9J_1113_MONOMER | -
MNXR14818_i: L-Valine:NAD+ oxidoreductase(deaminating) | H(+) + NADH(2-) + NH4(+) + 3-methyl-2-oxobutanoate <-> L-valine zwitterion + H2O + NAD(+) | intracellular | 1.4.1.23, 1.4.1.9 | PGN_RS05180 [PGN_1080] | -
MNXR5058_i: L-threonine ammonia-lyase (2-oxobutanoate-forming) | NH4(+) + 2-oxobutanoate <-> L-threonine zwitterion | intracellular | 4.3.1.19 | MetaCyc_GC9J_2086_MONOMER | -

Genes: PGN_RS05180, MetaCyc_GC9J_1113_MONOMER, MetaCyc_GC9J_2086_MONOMER